One subsystem of KBase model GCF_000019285.1, a genome-scale metabolic model of Francisella philomiragia subsp. philomiragia ATCC 25017: 6 reactions and 11 genes.
The model file names no subsystems; reactions are grouped by the subsystem or pathway that their identifiers have in BiGG, VMH, KEGG or MetaCyc, so a group may be only a fragment of its pathway.

1. hydrogenase (ubiquinone-8: 2 protons), EC 1.18.99.1
   2 H+ [cytosol] + H2 [cytosol] + Ubiquinone-8 [cytosol] => 2 H+ [extracellular space] + Ubiquinol-8 [cytosol]
   Genes: FPHI_RS03245 and FPHI_RS05185

2. succinate dehyrdogenase
   FADH2 + Ubiquinone-8 => FAD + H+ + Ubiquinol-8  (cytosol)
   Genes: (FPHI_RS05025 and FPHI_RS05020) or FPHI_RS05010 or FPHI_RS05015

3. NAD(P) transhydrogenase, EC 1.6.1.1
   NADH [cytosol] + NADP [cytosol] + 2 H+ [extracellular space] <=> NAD [cytosol] + NADPH [cytosol] + 2 H+ [cytosol]
   Genes: FPHI_RS08250

4. lactate oxidation, EC 1.1.2.3
   L-Lactate + Ubiquinone-8 => Pyruvate + Ubiquinol-8  (cytosol)
   Genes: FPHI_RS08295 and FPHI_RS03115

5. L-Lactate dehydrogenase (menaquinone), EC 1.1.2.3
   L-Lactate + Menaquinone 8 => Pyruvate + Menaquinol 8  (cytosol)
   Genes: FPHI_RS08295 and FPHI_RS03115

6. cytochrome oxidase bd (menaquinol-8: 2 protons)
   0.5 O2 [cytosol] + 2 H+ [cytosol] + Menaquinol 8 [cytosol] => H2O [cytosol] + 2 H+ [extracellular space] + Menaquinone 8 [cytosol]
   Genes: (FPHI_RS03245 and FPHI_RS05185) or (FPHI_RS03250 and FPHI_RS05180) or FPHI_RS05010

Genes: FPHI_RS03245, FPHI_RS05185, FPHI_RS05025, FPHI_RS05020, FPHI_RS05010, FPHI_RS05015, FPHI_RS08250, FPHI_RS08295, FPHI_RS03115, FPHI_RS03250, FPHI_RS05180

Subsystem: Oxidative Phosphorylation